Glycine, serine and threonine metabolism - Enterobacter sp. YSU
KEGG pathway enty00260
Organism: Enterobacter sp. YSU (Prokaryotes > Bacteria > Enterobacteria > Enterobacter)
Genes are placed on KEGG's reference pathway by orthology. The organism may not use every step.
Only part of this genome's gene assignments is listed here.
Class: Metabolism > Amino acid metabolism

Serine is derived from 3-phospho-D-glycerate, an intermediate of glycolysis, and glycine is derived from serine. Threonine is an essential amino acid, which animals cannot synthesize. In bacteria and plants, threonine is derived from aspartate.

Threonine biosynthesis, aspartate => homoserine => threonine (module M00018, complete in this genome):
(1) L-Aspartate => 4-Phospho-L-aspartate. ATP + L-Aspartate <=> ADP + 4-Phospho-L-aspartate (R00480, EC 2.7.2.4). Catalysed by aspartate kinase: lysC (H2Z33_06335); bifunctional aspartokinase / homoserine dehydrogenase 1: thrA (H2Z33_04680).
(2) 4-Phospho-L-aspartate => L-Aspartate 4-semialdehyde. L-Aspartate 4-semialdehyde + Orthophosphate + NADP+ <=> 4-Phospho-L-aspartate + NADPH + H+ (R02291, EC 1.2.1.11). Catalysed by aspartate-semialdehyde dehydrogenase: asd (H2Z33_09875).
(3) L-Aspartate 4-semialdehyde <=> L-Homoserine. L-Homoserine + NAD+ <=> L-Aspartate 4-semialdehyde + NADH + H+ (R01773, EC 1.1.1.3). Catalysed by bifunctional aspartokinase / homoserine dehydrogenase 1: thrA. Alternatively: L-Homoserine + NADP+ <=> L-Aspartate 4-semialdehyde + NADPH + H+ (R01775, EC 1.1.1.3). Catalysed by bifunctional aspartokinase / homoserine dehydrogenase 1: thrA.
(4) L-Homoserine => O-Phospho-L-homoserine. ATP + L-Homoserine <=> ADP + O-Phospho-L-homoserine (R01771, EC 2.7.1.39). Catalysed by homoserine kinase: thrB (H2Z33_04675).
(5) O-Phospho-L-homoserine => L-Threonine. O-Phospho-L-homoserine + H2O <=> L-Threonine + Orthophosphate (R01466, EC 4.2.3.1). Catalysed by threonine synthase: thrC (H2Z33_04670).

Serine biosynthesis, glycerate-3P => serine (module M00020, complete in this genome):
(1) 3-Phospho-D-glycerate <=> 3-Phosphonooxypyruvate. 3-Phospho-D-glycerate + NAD+ <=> 3-Phosphonooxypyruvate + NADH + H+ (R01513, EC 1.1.1.95). Catalysed by D-3-phosphoglycerate dehydrogenase / 2-oxoglutarate reductase: serA (H2Z33_12820).
(2) 3-Phosphonooxypyruvate <=> O-Phospho-L-serine. O-Phospho-L-serine + 2-Oxoglutarate <=> 3-Phosphonooxypyruvate + L-Glutamate (R04173, EC 2.6.1.52). Catalysed by phosphoserine aminotransferase: serC (H2Z33_23050).
(3) O-Phospho-L-serine => L-Serine. O-Phospho-L-serine + H2O <=> L-Serine + Orthophosphate (R00582, EC 3.1.3.3). Catalysed by phosphoserine phosphatase: serB (H2Z33_04760).

Betaine biosynthesis, choline => betaine (module M00555, complete in this genome):
(1) Choline => Betaine aldehyde. Choline + Acceptor <=> Betaine aldehyde + Reduced acceptor (R01025, EC 1.1.99.1). Catalysed by choline dehydrogenase: betA (H2Z33_01940).
(2) Betaine aldehyde => Betaine. Betaine aldehyde + NAD+ + H2O <=> Betaine + NADH + 2 H+ (R02565, EC 1.2.1.8). Catalysed by betaine-aldehyde dehydrogenase: betB (H2Z33_01935). Alternatively: Betaine aldehyde + NADP+ + H2O <=> Betaine + NADPH + 2 H+ (R02566, EC 1.2.1.8). Catalysed by betaine-aldehyde dehydrogenase: betB.

Glycine cleavage system (module M00621, complete in this genome):
(1) Glycine + Lipoylprotein <=> [Protein]-S8-aminomethyldihydrolipoyllysine + CO2 (R03425, EC 1.4.4.2). Catalysed by glycine cleavage system P protein (glycine dehydrogenase): gcvP (H2Z33_12870).
(2) [Protein]-S8-aminomethyldihydrolipoyllysine + Tetrahydrofolate <=> Dihydrolipoylprotein + 5,10-Methylenetetrahydrofolate + Ammonia (R04125, EC 2.1.2.10). Catalysed by glycine cleavage system T protein (aminomethyltransferase): gcvT (H2Z33_12860).
(3) Dihydrolipoylprotein => Lipoylprotein. Dihydrolipoylprotein + NAD+ <=> Lipoylprotein + NADH + H+ (R03815, EC 1.8.1.4). Catalysed by dihydrolipoyl dehydrogenase: lpdA (H2Z33_04170).
(4) From the substrate of step 2: Glycine + Tetrahydrofolate => Ammonia + 5,10-Methylenetetrahydrofolate. Glycine + Tetrahydrofolate + NAD+ <=> 5,10-Methylenetetrahydrofolate + Ammonia + CO2 + NADH + H+ (R01221, EC 1.4.1.27). Catalysed by glycine cleavage system P protein (glycine dehydrogenase): gcvP; dihydrolipoyl dehydrogenase: lpdA; glycine cleavage system T protein (aminomethyltransferase): gcvT; glycine cleavage system H protein: gcvH (H2Z33_12865).

Further reactions:
- Glycine <=> L-Serine. 5,10-Methylenetetrahydrofolate + Glycine + H2O <=> Tetrahydrofolate + L-Serine (R00945, EC 2.1.2.1). Catalysed by glycine hydroxymethyltransferase: H2Z33_14795.
- L-Serine => Pyruvate. L-Serine <=> Pyruvate + Ammonia (R00220, EC 4.3.1.19). Catalysed by threonine dehydratase: ilvA (H2Z33_08605), tdcB (H2Z33_11275).
- L-Threonine <=> Glycine. L-Threonine <=> Glycine + Acetaldehyde (R00751, EC 4.1.2.48). Catalysed by threonine aldolase: ltaE (H2Z33_00125).
- Glycine <=> L-2-Amino-3-oxobutanoic acid. Acetyl-CoA + Glycine <=> CoA + L-2-Amino-3-oxobutanoic acid (R00371, EC 2.3.1.29). Catalysed by glycine C-acetyltransferase: kbl (H2Z33_07025).
- Aminoacetone => Methylglyoxal. Aminoacetone + H2O + Oxygen <=> Methylglyoxal + Ammonia + Hydrogen peroxide (R02529, EC 1.4.3.21). Catalysed by primary-amine oxidase: tynA (H2Z33_20300).
- Glycine <=> L-Allothreonine. L-Allothreonine <=> Glycine + Acetaldehyde (R06171, EC 4.1.2.48). Catalysed by threonine aldolase: ltaE.
- L-Allothreonine => L-2-Amino-3-oxobutanoic acid. L-Allothreonine + NADP+ <=> L-2-Amino-3-oxobutanoic acid + NADPH + H+ (R10851, EC 1.1.1.381). Catalysed by 3-hydroxy acid dehydrogenase / malonic semialdehyde reductase: ydfG (H2Z33_20405).
- L-Threonine => 2-Oxobutanoate. L-Threonine <=> 2-Oxobutanoate + Ammonia (R00996, EC 4.3.1.19). Catalysed by threonine dehydratase: ilvA, tdcB.
- L-Threonine => L-2-Amino-3-oxobutanoic acid. L-Threonine + NAD+ <=> L-2-Amino-3-oxobutanoic acid + NADH + H+ (R01465, EC 1.1.1.103). Catalysed by threonine 3-dehydrogenase: tdh (H2Z33_07020).
- D-Serine <=> Pyruvate. D-Serine <=> Pyruvate + Ammonia (R00221, EC 4.3.1.18). Catalysed by D-serine dehydratase: dsdA (H2Z33_07670).
- L-Serine => Phosphatidylserine. CDP-diacylglycerol + L-Serine <=> CMP + Phosphatidylserine (R01800, EC 2.7.8.8). Catalysed by CDP-diacylglycerol---serine O-phosphatidyltransferase: pssA (H2Z33_14625).
- L-Serine => L-Tryptophan. L-Serine + Indoleglycerol phosphate <=> L-Tryptophan + D-Glyceraldehyde 3-phosphate + H2O (R02722, EC 4.2.1.20). Catalysed by tryptophan synthase alpha chain: trpA (H2Z33_18645).
- D-Glycerate <=> Hydroxypyruvate. D-Glycerate + NAD+ <=> Hydroxypyruvate + NADH + H+ (R01388, EC 1.1.1.81). Catalysed by glyoxylate/hydroxypyruvate/2-ketogluconate reductase: ghrB (H2Z33_06650); glyoxylate/hydroxypyruvate reductase: ghrA (H2Z33_22550).
- D-Glycerate <=> Hydroxypyruvate. D-Glycerate + NADP+ <=> Hydroxypyruvate + NADPH + H+ (R01392, EC 1.1.1.79, 1.1.1.81). Catalysed by glyoxylate/hydroxypyruvate/2-ketogluconate reductase: ghrB; glyoxylate/hydroxypyruvate reductase: ghrA.
- 2-Phospho-D-glycerate <=> 3-Phospho-D-glycerate (R01518, EC 5.4.2.11, 5.4.2.12). Catalysed by 2,3-bisphosphoglycerate-dependent phosphoglycerate mutase: gpmA (H2Z33_01090); 2,3-bisphosphoglycerate-independent phosphoglycerate mutase: gpmM (H2Z33_06990); 2,3-bisphosphoglycerate-dependent phosphoglycerate mutase: gpmB (H2Z33_04715).

Modules complete in this genome:
- Serine biosynthesis, glycerate-3P => serine (M00020)
- Threonine biosynthesis, aspartate => homoserine => threonine (M00018)
- Betaine biosynthesis, choline => betaine (M00555)
- Glycine cleavage system (M00621)
